A KEGG organism pathway
Organism: Pantoea sp. X85 (Prokaryotes > Bacteria > Enterobacteria > Pantoea)
The steps and any description are KEGG's general ones. This genome's genes are matched to them by orthology.
Only part of this genome's gene assignments is listed here.

## Reaction sequence 1
1) Phosphoenolpyruvate + CO2 => Oxaloacetate. Orthophosphate + Oxaloacetate <=> H2O + Phosphoenolpyruvate + CO2 (R00345, EC 4.1.1.31). Catalysed by phosphoenolpyruvate carboxylase: ppc (P6287_18725).
2) Oxaloacetate => (S)-Malate. (S)-Malate + NAD+ <=> Oxaloacetate + NADH + H+ (R00342, EC 1.1.1.37). Catalysed by malate dehydrogenase: mdh (P6287_17215).

## Reaction sequence 2 (genes listed for only part of it)
1) CO2 + D-Ribulose 1,5-bisphosphate => 3-Phospho-D-glycerate. Reaction R00024.
2) 3-Phospho-D-glycerate => 3-Phospho-D-glyceroyl phosphate. ATP + 3-Phospho-D-glycerate <=> ADP + 3-Phospho-D-glyceroyl phosphate (R01512, EC 2.7.2.3). Catalysed by phosphoglycerate kinase: pgk (P6287_15780).
3) 3-Phospho-D-glyceroyl phosphate => D-Glyceraldehyde 3-phosphate. D-Glyceraldehyde 3-phosphate + Orthophosphate + NAD+ <=> 3-Phospho-D-glyceroyl phosphate + NADH + H+ (R01061, EC 1.2.1.12). Catalysed by glyceraldehyde 3-phosphate dehydrogenase (phosphorylating): gapA (P6287_10545), gap (P6287_11330).
4) D-Glyceraldehyde 3-phosphate <=> Glycerone phosphate (R01015, EC 5.3.1.1). Catalysed by triosephosphate isomerase (TIM): tpiA (P6287_18820).
5) D-Glyceraldehyde 3-phosphate + Glycerone phosphate => D-Fructose 1,6-bisphosphate. D-Fructose 1,6-bisphosphate <=> Glycerone phosphate + D-Glyceraldehyde 3-phosphate (R01068, EC 4.1.2.13). Catalysed by fructose-bisphosphate aldolase, class II: P6287_09075; fructose-bisphosphate aldolase, class I: fbaB (P6287_12560).
6) D-Fructose 1,6-bisphosphate => D-Fructose 6-phosphate. D-Fructose 1,6-bisphosphate + H2O <=> D-Fructose 6-phosphate + Orthophosphate (R00762, EC 3.1.3.11). Catalysed by fructose-1,6-bisphosphatase II: glpX (P6287_18800); fructose-1,6-bisphosphatase I: fbp (P6287_16975).
7) D-Fructose 6-phosphate + D-Glyceraldehyde 3-phosphate <=> D-Erythrose 4-phosphate + D-Xylulose 5-phosphate (R01067, EC 2.2.1.1). Catalysed by transketolase: P6287_07925, tkt (P6287_14035).
8) D-Erythrose 4-phosphate + Glycerone phosphate => Sedoheptulose 1,7-bisphosphate. Sedoheptulose 1,7-bisphosphate <=> Glycerone phosphate + D-Erythrose 4-phosphate (R01829, EC 4.1.2.13). Catalysed by fructose-bisphosphate aldolase, class II: P6287_09075; fructose-bisphosphate aldolase, class I: fbaB.
9) From the product of step 7: D-Erythrose 4-phosphate + D-Fructose 6-phosphate => Sedoheptulose 7-phosphate + D-Glyceraldehyde 3-phosphate. Sedoheptulose 7-phosphate + D-Glyceraldehyde 3-phosphate <=> D-Erythrose 4-phosphate + D-Fructose 6-phosphate (R08575, EC 2.2.1.2). Catalysed by transaldolase: tal (P6287_03290), tal (P6287_14030).
10) From the product of step 8: Sedoheptulose 1,7-bisphosphate => Sedoheptulose 7-phosphate. Reaction R01845.
11) Sedoheptulose 7-phosphate + D-Glyceraldehyde 3-phosphate <=> D-Ribose 5-phosphate + D-Xylulose 5-phosphate (R01641, EC 2.2.1.1). Catalysed by transketolase: P6287_07925, tkt.
12) D-Ribose 5-phosphate <=> D-Ribulose 5-phosphate (R01056, EC 5.3.1.6). Catalysed by ribose 5-phosphate isomerase A: rpiA (P6287_15735).
13) From the product of step 11: D-Xylulose 5-phosphate => D-Ribulose 5-phosphate. D-Ribulose 5-phosphate <=> D-Xylulose 5-phosphate (R01529, EC 5.1.3.1). Catalysed by ribulose-phosphate 3-epimerase: rpe (P6287_17855).
14) D-Ribulose 5-phosphate => D-Ribulose 1,5-bisphosphate. Reaction R01523.

## Further reactions
  Oxaloacetate => Phosphoenolpyruvate. ATP + Oxaloacetate <=> ADP + Phosphoenolpyruvate + CO2 (R00341, EC 4.1.1.49). Catalysed by phosphoenolpyruvate carboxykinase (ATP): pckA (P6287_17935).
  (S)-Malate <=> Pyruvate + CO2. (S)-Malate + NADP+ <=> Pyruvate + CO2 + NADPH + H+ (R00216, EC 1.1.1.40). Catalysed by malate dehydrogenase (oxaloacetate-decarboxylating)(NADP+): maeB (P6287_14025).

Name of this pathway: Carbon fixation in photosynthetic organisms - Pantoea sp. X85
KEGG pathway pane00710
Class: Metabolism > Energy metabolism

## Modules complete in this genome
  CAM (Crassulacean acid metabolism), dark (M00168)
